AGORA2 Burkholderia cepacia GG4: Pyrimidine catabolism
Organism: Burkholderia cepacia GG4
11 reactions and 16 genes.

1. Cytosine Deaminase, EC 3.5.4.1
   cytosine + H2O + H+ -> Ammonium + uracil  (cytosol)
   Genes: g.23290.CDS.5243 or g.23290.CDS.4694 or g.23290.CDS.5176

2. Cytidine Deaminase, EC 3.5.4.5
   Cytidine + H2O + H+ -> Ammonium + Uridine  (cytosol)
   Genes: g.23290.CDS.1085

3. Deoxycytidine Deaminase, EC 3.5.4.5
   Deoxycytidine + H2O + H+ -> Deoxyuridine + Ammonium  (cytosol)
   Genes: g.23290.CDS.1085

4. Dihydropyrimidinase (5, 6-Dihydrouracil), EC 3.5.2.2
   5,6-dihydrouracil + H2O -> N-carbamoyl-beta-alaninate + H+  (cytosol)
   Genes: g.23290.CDS.3160 or g.23290.CDS.4678 or g.23290.CDS.4141 or g.23290.CDS.3999

5. B-Ureidopropionase, EC 3.5.1.6
   N-carbamoyl-beta-alaninate + H2O + 2 H+ -> beta-alanine + CO2 + Ammonium  (cytosol)
   Genes: g.23290.CDS.2350 or g.23290.CDS.4795

6. Dihydropyrimidinase (Dihydrothymine), EC 3.5.2.2
   5,6-dihydrothymine + H2O -> 3-Ureidoisobutyrate + H+  (cytosol)
   Genes: g.23290.CDS.4678 or g.23290.CDS.3160 or g.23290.CDS.4141 or g.23290.CDS.3999

7. Beta-Ureidopropionase (D-3-Amino-Isobutanoate Forming)
   3-Ureidoisobutyrate + H2O + 2 H+ -> D-3-Amino-isobutanoate + CO2 + Ammonium  (cytosol)
   Genes: g.23290.CDS.2350 or g.23290.CDS.4795

8. DUTP Diphosphatase, EC 3.6.1.-, 3.6.1.23, 3.6.1.9
   dUTP + H2O -> dUMP + H+ + Diphosphate  (cytosol)
   Genes: g.23290.CDS.1611 or (g.23290.CDS.2759 or g.23290.CDS.2870)

9. 5-Nucleotidase (dUMP), EC 3.1.3.5, 3.1.3.89
   dUMP + H2O -> Deoxyuridine + phosphate  (cytosol)
   Genes: g.23290.CDS.5896 or g.23290.CDS.1709

10. 5-Methylcytosine aminohydrolase, EC 3.5.4.1
   5-Methylcytosine + H2O + H+ -> Ammonium + Thymine  (cytosol)
   Genes: g.23290.CDS.5243 or g.23290.CDS.5176 or g.23290.CDS.4694

11. P1,P4-Bis(5-nucleosyl)-tetraphosphate nucleotidohydrolase, EC 3.6.1.17
   H2O + P1,P4-Bis(5-uridyl) tetraphosphate; UppppU <-> 2 H+ + UMP + UTP  (cytosol)
   Genes: g.23290.CDS.5981